Generated by homology with MetaCyc database (JunGeng/Microbiota-D3): methylerythritol phosphate pathway II
Organism: Blautia hansenii DSM 20583
7 reactions and 7 genes.

1. isopentenyl-diphosphate:NAD(P)+ oxidoreductase (ISPH2-RXN), EC 1.17.7.4
   (E)-4-hydroxy-3-methylbut-2-en-1-yl diphosphate + 2 H+ + 2 Reduced-ferredoxins -> isopentenyl diphosphate + 2 Oxidized-ferredoxins + H2O  (system)
   Genes: ispH [WP_004222217.1]
   Rhea 24490; KEGG R08209, R05884

2. dimethylallyl-diphosphate:NAD(P)+ oxidoreductase (RXN0-884), EC 1.17.7.4
   (E)-4-hydroxy-3-methylbut-2-en-1-yl diphosphate + 2 H+ + 2 Reduced-ferredoxins -> dimethylallyl diphosphate + 2 Oxidized-ferredoxins + H2O  (system)
   Genes: ispH [WP_004222217.1]
   Rhea 24827; KEGG R08210, R07219

3. 1-deoxy-D-xylulose-5-phosphate synthase;1-deoxy-D-xylulose 5-phosphate synthase;1-deoxyxylulose-5-phosphate synthase (DXS-RXN), EC 2.2.1.7
   D-glyceraldehyde 3-phosphate + H+ + pyruvate -> CO2 + 1-deoxy-D-xylulose 5-phosphate  (system)
   Genes: dxs [WP_003019914.1] or CGC63_RS14080 [WP_003022364.1]
   Rhea 12606; KEGG R05636

4. 1-deoxy-D-xylulose 5-phosphate reductoisomerase;1-deoxy-D-ribulose 5-phosphate reductoisomerase (DXPREDISOM-RXN), EC 1.1.1.267
   2-C-methyl-D-erythritol 4-phosphate + NADP+ <-> 1-deoxy-D-xylulose 5-phosphate + NADPH + H+  (system)
   Genes: dxr [WP_003021094.1]
   Rhea 13720; KEGG R05688

5. 2-C-methyl-D-erythritol 4-phosphate cytidylyltransferase;4-diphosphocytidyl-2C-methyl-D-erythritol synthase (2.7.7.60-RXN), EC 2.7.7.60
   2-C-methyl-D-erythritol 4-phosphate + CTP + H+ -> 4-(cytidine 5'-diphospho)-2-C-methyl-D-erythritol + diphosphate  (system)
   Genes: ispD [WP_004220542.1]
   Rhea 13429; KEGG R05633

6. 4-(cytidine 5'-diphospho)-2-C-methyl-D-erythritol kinase;4-diphosphocytidyl-2-C-methyl-D-erythritol kinase (2.7.1.148-RXN), EC 2.7.1.148
   4-(cytidine 5'-diphospho)-2-C-methyl-D-erythritol + ATP -> 2-phospho-4-(cytidine 5'-diphospho)-2-C-methyl-D-erythritol + ADP + H+  (system)
   Genes: ispE [WP_004221524.1]
   Rhea 18438; KEGG R05634

7. 2-C-methyl-D-erythritol 2,4-cyclodiphosphate synthase;2C-methyl-D-erythritol 2,4-cyclodiphosphate synthase (RXN0-302), EC 4.6.1.12
   2-phospho-4-(cytidine 5'-diphospho)-2-C-methyl-D-erythritol -> 2-C-methyl-D-erythritol-2,4-cyclodiphosphate + CMP  (system)
   Genes: WP_004222791.1
   Rhea 23865; KEGG R05637

Genes: ispH, WP_004222791.1, dxs, CGC63_RS14080, dxr, ispD, ispE